Path2Models BMID000000142004: Fructose and mannose metabolism
Organism: Mycobacterium leprae (strain TN)
10 reactions and 8 genes.
The model assigns no subsystems; reactions are grouped by the KEGG pathway of their KEGG reaction, so a group may be only a fragment of its pathway. Arrows are two-way because the pipeline did not curate directions.

1. D-fructose-1,6-bisphosphate D-glyceraldehyde-3-phosphate-lyase (glycerone-phosphate-forming), EC 4.1.2.13
   D-fructofuranose 1,6-bisphosphate(4-) <-> D-glyceraldehyde 3-phosphate + glycerone phosphate  (intracellular)
   Genes: ML0286
   KEGG R01068, R01070

2. D-glyceraldehyde-3-phosphate aldose-ketose-isomerase, EC 5.3.1.1
   glycerone phosphate <-> D-glyceraldehyde 3-phosphate  (intracellular)
   Genes: ML0572
   KEGG R01015

3. D-Fructose 1-phosphate D-glyceraldehyde-3-phosphate-lyase, EC 4.1.2.13
   D-glyceraldehyde + glycerone phosphate <-> D-fructofuranose 1-phosphate(2-)  (intracellular)
   Genes: ML0286
   KEGG R02568

4. ATP:D-fructose-6-phosphate 1-phosphotransferase, EC 2.7.1.11
   H(+) + D-fructofuranose 1,6-bisphosphate(4-) + ADP <-> ATP + beta-D-fructofuranose 6-phosphate(2-)  (intracellular)
   Genes: ML1701 or ML1946
   KEGG R00756, R04779

5. D-Fructose-1,6-bisphosphate 1-phosphohydrolase, EC 3.1.3.11
   H2O + D-fructofuranose 1,6-bisphosphate(4-) <-> beta-D-fructofuranose 6-phosphate(2-) + phosphate  (intracellular)
   Genes: ML1946 or ML1701
   KEGG R00762, R04780

6. D-mannose-6-phosphate aldose-ketose-isomerase, EC 5.3.1.8
   beta-D-fructofuranose 6-phosphate(2-) <-> D-mannopyranose 6-phosphate(2-)  (intracellular)
   Genes: ML0765
   KEGG R00772, R01819

7. D-mannose 6-phosphate 1,6-phosphomutase, EC 5.4.2.8
   alpha-D-mannose 1-phosphate(2-) <-> D-mannopyranose 6-phosphate(2-)  (intracellular)
   Genes: ML0706 or ML0763
   KEGG R01818

8. diphosphate:D-fructose-6-phosphate 1-phosphotransferase, EC 2.7.1.90
   H(+) + D-fructofuranose 1,6-bisphosphate(4-) + phosphate <-> diphosphate(3-) + beta-D-fructofuranose 6-phosphate(2-)  (intracellular)
   Genes: ML1701 or ML1946
   KEGG R00764, R02073

9. GTP:alpha-D-mannose-1-phosphate guanylyltransferase, EC 2.7.7.13
   H(+) + GTP + alpha-D-mannose 1-phosphate(2-) <-> diphosphate(3-) + GDP-alpha-D-mannose  (intracellular)
   Genes: ML0753
   KEGG R00885

10. GDP:D-mannose-1-phosphate guanylyltransferase, EC 2.7.7.22
   H(+) + GDP-alpha-D-mannose + phosphate <-> H(+) + GDP(2-) + alpha-D-mannose 1-phosphate(2-)  (intracellular)
   Genes: ML0753
   KEGG R00883

Genes: ML0286, ML0572, ML1701, ML1946, ML0765, ML0706, ML0763, ML0753